Pathway: Metabolic pathways - Bacillus thuringiensis Bt407 (part 7 of 8)
KEGG pathway btg01100
Organism: Bacillus thuringiensis Bt407 (Prokaryotes > Bacteria > Bacilli > Bacillus)
Genes are placed on KEGG's reference pathway by orthology. The organism may not use every step.

Further reactions
- L-Proline <=> D-Proline (R01255, EC 5.1.1.4). Catalysed by proline racemase: BTB_c09760, BTB_c29530.
- alpha-D-Ribose 1-phosphate <=> D-Ribose 5-phosphate (R01057, EC 5.4.2.2, 5.4.2.7). Catalysed by phosphoglucomutase: pgcA; phosphopentomutase: deoB (BTB_c42240).
- UMP <=> UTP. UTP + H2O <=> UMP + Diphosphate (R00662, EC 3.6.1.-). Catalysed by nucleoside triphosphate pyrophosphatase: maf.
- UMP <=> Uridine. UMP + H2O <=> Uridine + Orthophosphate (R00963, EC 3.1.3.5). Catalysed by 5'-nucleotidase: BTB_502p00710, yhcR2; 5'-nucleotidase / UDP-sugar diphosphatase: yhcR1.
- UMP <=> Uracil. UMP + Diphosphate <=> Uracil + 5-Phospho-alpha-D-ribose 1-diphosphate (R00966, EC 2.4.2.9). Catalysed by uracil phosphoribosyltransferase: upp (BTB_c55160); pyrimidine operon attenuation protein / uracil phosphoribosyltransferase: pyrR (BTB_c40190).
- UMP <=> Uridine. UTP + Uridine <=> UDP + UMP (R00967). Catalysed by uridine kinase: BTB_c31210, udk.
- UMP <=> Uridine. GTP + Uridine <=> GDP + UMP (R00968, EC 2.7.1.48). Catalysed by uridine kinase: BTB_c31210, udk.
- UMP <=> Uridine. ITP + Uridine <=> IDP + UMP (R00970). Catalysed by uridine kinase: BTB_c31210, udk.
- UMP <=> Uridine. dGTP + Uridine <=> dGDP + UMP (R01880). Catalysed by uridine kinase: BTB_c31210, udk.
- UMP <=> Uridine. dTTP + Uridine <=> dTDP + UMP (R02097). Catalysed by uridine kinase: BTB_c31210, udk.
- UMP <=> Uridine. dCTP + Uridine <=> dCDP + UMP (R02327). Catalysed by uridine kinase: BTB_c31210, udk.
- UMP <=> Uridine. dUTP + Uridine <=> dUDP + UMP (R02332). Catalysed by uridine kinase: BTB_c31210, udk.
- Thiamin diphosphate <=> Thiamin monophosphate. Thiamin diphosphate + H2O <=> Thiamin monophosphate + Orthophosphate (R00615, EC 3.6.1.-). Catalysed by ribosome biogenesis GTPase / thiamine phosphate phosphatase: rsgA2, rsgA1.
- Thiamin diphosphate <=> Thiamin triphosphate. Thiamin diphosphate + ADP <=> Thiamin triphosphate + AMP (R11319, EC 2.7.4.3). Catalysed by adenylate kinase: adk.
- 1-Phosphatidyl-D-myo-inositol <=> Inositol 1-phosphate. 1-Phosphatidyl-D-myo-inositol + H2O <=> Inositol 1-phosphate + 1,2-Diacyl-sn-glycerol (R03332, EC 3.1.4.3, 4.6.1.13). Catalysed by phospholipase C: cerA (BTB_c06910); 1-phosphatidylinositol phosphodiesterase: plcA (BTB_c35790), BTB_c38340.
- Inositol 1-phosphate <=> myo-Inositol. Inositol 1-phosphate + H2O <=> myo-Inositol + Orthophosphate (R01185, EC 3.1.3.25). Catalysed by myo-inositol-1(or 4)-monophosphatase: suhB.
- Links Menaquinol and Menaquinone. 2 Menaquinol + Oxygen + n H+ <=> 2 Menaquinone + 2 H2O + n H+ (R09492, EC 7.1.1.5). Catalysed by cytochrome aa3-600 menaquinol oxidase subunit II: qoxA (BTB_c07740); cytochrome aa3-600 menaquinol oxidase subunit I: qoxB (BTB_c07730); cytochrome aa3-600 menaquinol oxidase subunit III: qoxC (BTB_c07720); cytochrome aa3-600 menaquinol oxidase subunit IV: BTB_c07710.
- Menaquinone <=> Menaquinol. Menaquinone + H+ + NADH <=> Menaquinol + NAD+ (R02964, EC 1.6.5.2). Catalysed by NAD(P)H dehydrogenase (quinone): BTB_c33550, BTB_c51820.
- 2-Polyprenyl-6-methoxy-1,4-benzoquinone <=> 2-Polyprenyl-3-methyl-6-methoxy-1,4-benzoquinone. 2-Polyprenyl-6-methoxy-1,4-benzoquinone + S-Adenosyl-L-methionine <=> 2-Polyprenyl-3-methyl-6-methoxy-1,4-benzoquinone + S-Adenosyl-L-homocysteine (R08774). Catalysed by demethylmenaquinone methyltransferase / 2-methoxy-6-polyprenyl-1,4-benzoquinol methylase: ubiE2.
- Links Ubiquinol and Ubiquinone. 2 Ubiquinol + Oxygen + 4 H+ <=> 2 Ubiquinone + 2 H2O + 4 H+ (R11325, EC 7.1.1.7). Catalysed by cytochrome bd ubiquinol oxidase subunit I: cydA1 (BTB_c20060), cydA2 (BTB_c49580), ythA (BTB_c54140); cytochrome bd ubiquinol oxidase subunit II: cydB1 (BTB_c20070), BTB_c41130, cydB2 (BTB_c49590), BTB_c54150.
- L-Homocysteine <=> Hydrogen sulfide. L-Homocysteine + H2O <=> Hydrogen sulfide + Ammonia + 2-Oxobutanoate (R01283, EC 4.4.1.2). Catalysed by cystathionine gamma-lyase / homocysteine desulfhydrase: mccB.
- meso-2,6-Diaminoheptanedioate <=> UDP-N-acetylmuramoyl-L-alanyl-gamma-D-glutamyl-meso-2,6-diaminopimelate. ATP + UDP-N-acetylmuramoyl-L-alanyl-D-glutamate + meso-2,6-Diaminoheptanedioate <=> ADP + Orthophosphate + UDP-N-acetylmuramoyl-L-alanyl-gamma-D-glutamyl-meso-2,6-diaminopimelate (R02788, EC 6.3.2.13). Catalysed by UDP-N-acetylmuramoyl-L-alanyl-D-glutamate--2,6-diaminopimelate ligase: murE (BTB_c40420).
- UDP-N-acetylmuramoyl-L-alanyl-gamma-D-glutamyl-meso-2,6-diaminopimelate <=> UDP-N-acetylmuramoyl-L-alanyl-D-glutamyl-6-carboxy-L-lysyl-D-alanyl-D-alanine. ATP + UDP-N-acetylmuramoyl-L-alanyl-gamma-D-glutamyl-meso-2,6-diaminopimelate + D-Alanyl-D-alanine <=> ADP + Orthophosphate + UDP-N-acetylmuramoyl-L-alanyl-D-glutamyl-6-carboxy-L-lysyl-D-alanyl-D-alanine (R04617, EC 6.3.2.10). Catalysed by UDP-N-acetylmuramoyl-tripeptide--D-alanyl-D-alanine ligase: murF1 (BTB_c02610), murF2 (BTB_c22290).
- UDP-N-acetylmuramoyl-L-alanyl-D-glutamyl-6-carboxy-L-lysyl-D-alanyl-D-alanine <=> Undecaprenyl-diphospho-N-acetylmuramoyl-L-alanyl-D-glutamyl-meso-2,6-diaminopimeloyl-D-alanyl-D-alanine. UDP-N-acetylmuramoyl-L-alanyl-D-glutamyl-6-carboxy-L-lysyl-D-alanyl-D-alanine + di-trans,poly-cis-Undecaprenyl phosphate <=> UMP + Undecaprenyl-diphospho-N-acetylmuramoyl-L-alanyl-D-glutamyl-meso-2,6-diaminopimeloyl-D-alanyl-D-alanine (R05630, EC 2.7.8.13). Catalysed by phospho-N-acetylmuramoyl-pentapeptide-transferase: mraY (BTB_c40410).
- Undecaprenyl-diphospho-N-acetylmuramoyl-L-alanyl-D-glutamyl-meso-2,6-diaminopimeloyl-D-alanyl-D-alanine <=> Undecaprenyl-diphospho-N-acetylmuramoyl-(N-acetylglucosamine)-L-alanyl-D-glutamyl-meso-2,6-diaminopimeloyl-D-alanyl-D-alanine. Undecaprenyl-diphospho-N-acetylmuramoyl-L-alanyl-D-glutamyl-meso-2,6-diaminopimeloyl-D-alanyl-D-alanine + UDP-N-acetyl-alpha-D-glucosamine <=> Undecaprenyl-diphospho-N-acetylmuramoyl-(N-acetylglucosamine)-L-alanyl-D-glutamyl-meso-2,6-diaminopimeloyl-D-alanyl-D-alanine + UDP (R05032, EC 2.4.1.227). Catalysed by UDP-N-acetylglucosamine--N-acetylmuramyl-(pentapeptide) pyrophosphoryl-undecaprenol N-acetylglucosamine transferase: murG4 (BTB_c38220), murG1 (BTB_c40380), murG2 (BTB_c43940).
- Sucrose <=> D-Glucose + D-Fructose. Sucrose + H2O <=> D-Fructose + D-Glucose (R00801, EC 3.2.1.10, 3.2.1.20, 3.2.1.26). Catalysed by oligo-1,6-glucosidase: malL; alpha-glucosidase: yugT (BTB_c04290); beta-fructofuranosidase: scrB (BTB_c08430).
- alpha,alpha'-Trehalose 6-phosphate <=> D-Glucose. H2O + alpha,alpha'-Trehalose 6-phosphate <=> D-Glucose + D-Glucose 6-phosphate (R00837, EC 3.2.1.93). Catalysed by trehalose-6-phosphate hydrolase: treA (BTB_c06460).
- Cellulose <=> Cellodextrin. Cellulose + H2O <=> Cellulose + Cellodextrin (R11307, EC 3.2.1.4). Catalysed by endoglucanase: BTB_c35880.
- Cellodextrin <=> Cellobiose (R11308, EC 3.2.1.4). Catalysed by endoglucanase: BTB_c35880.
- D-Glucuronolactone <=> D-Glucarate. D-Glucuronolactone + NAD+ + 2 H2O <=> D-Glucarate + NADH + H+ (R02957, EC 1.2.1.3). Catalysed by aldehyde dehydrogenase (NAD+): ywdH, dhaS1, dhaS2.
- O-Succinyl-L-homoserine <=> 2-Oxobutanoate. O-Succinyl-L-homoserine + H2O <=> 2-Oxobutanoate + Succinate + Ammonia (R00999, EC 2.5.1.48). Catalysed by cystathionine gamma-synthase: metI2.
- O-Succinyl-L-homoserine <=> L-Homocysteine. O-Succinyl-L-homoserine + Hydrogen sulfide <=> L-Homocysteine + Succinate (R01288, EC 2.5.1.48). Catalysed by cystathionine gamma-synthase: metI2.
- Indole-3-acetaldehyde <=> Indole-3-acetate. Indole-3-acetaldehyde + NAD+ + H2O <=> Indole-3-acetate + NADH + H+ (R02678, EC 1.2.1.3). Catalysed by aldehyde dehydrogenase (NAD+): ywdH, dhaS1, dhaS2.
- L-Tryptophan <=> Indolepyruvate. L-Tryptophan + H2O + Oxygen <=> Indolepyruvate + Ammonia + Hydrogen peroxide (R00677, EC 1.4.3.2). Catalysed by L-amino-acid oxidase: yobN1, yobN2.
- (Indol-3-yl)acetamide <=> Indole-3-acetate. (Indol-3-yl)acetamide + H2O <=> Indole-3-acetate + Ammonia (R03096, EC 3.5.1.4). Catalysed by amidase: BTB_c19900, gatA2, BTB_c26490.
- L-Formylkynurenine <=> Formylanthranilate. L-Formylkynurenine + H2O <=> Formylanthranilate + L-Alanine (R03936, EC 3.7.1.3). Catalysed by kynureninase: kynU.
- Formylanthranilate <=> Anthranilate. Formylanthranilate + H2O <=> Formate + Anthranilate (R00988, EC 3.5.1.9). Catalysed by arylformamidase: kynB.
- Anthranilate <=> L-Kynurenine. L-Kynurenine + H2O <=> Anthranilate + L-Alanine (R00987, EC 3.7.1.3). Catalysed by kynureninase: kynU.
- 3-Hydroxyanthranilate <=> Cinnavalininate. 2 3-Hydroxyanthranilate + 4 Oxygen <=> Cinnavalininate + 2 Superoxide + 2 Hydrogen peroxide + 2 H+ (R02670, EC 1.11.1.6). Catalysed by catalase: katE1 (BTB_c09310), kat (BTB_c12080), katE2 (BTB_c31320), katE3 (BTB_c49330).
- Nicotinate D-ribonucleotide <=> Nicotinate. Nicotinate D-ribonucleotide + Diphosphate + ADP + Orthophosphate <=> Nicotinate + 5-Phospho-alpha-D-ribose 1-diphosphate + ATP + H2O + H+ (R01724, EC 6.3.4.21). Catalysed by nicotinate phosphoribosyltransferase: pncB (BTB_c06110), BTB_c48420.
- Nicotinate D-ribonucleotide <=> Nicotinate D-ribonucleoside. Nicotinate D-ribonucleotide + H2O <=> Nicotinate D-ribonucleoside + Orthophosphate (R03346, EC 3.1.3.5). Catalysed by 5'-nucleotidase: BTB_502p00710, yhcR2; 5'-nucleotidase / UDP-sugar diphosphatase: yhcR1.
- Nicotinate D-ribonucleoside <=> Nicotinate. Nicotinate D-ribonucleoside + Orthophosphate <=> Nicotinate + alpha-D-Ribose 1-phosphate + H+ (R02295, EC 2.4.2.1). Catalysed by purine-nucleoside phosphorylase: punA; purine-nucleoside phosphorylase: deoD.
- NAD+ <=> NADP+. ATP + NAD+ <=> ADP + NADP+ (R00104, EC 2.7.1.23). Catalysed by NAD+ kinase: ppnK1 (BTB_c12520), ppnK2 (BTB_c47950).
- NAD+ <=> Nicotinamide. NAD+ + Histone N6-acetyl-L-lysine + H2O <=> Nicotinamide + Histone-L-lysine + O-Acetyl-ADP-ribose + H+ (R10633, EC 2.3.1.286). Catalysed by NAD-dependent protein deacetylase/lipoamidase: cobB (BTB_c31810).
- NAD+ <=> Nicotinamide. NAD+ + Protein N6-acetyl-L-lysine + H2O <=> Nicotinamide + Protein lysine + O-Acetyl-ADP-ribose + H+ (R10634, EC 2.3.1.286). Catalysed by NAD-dependent protein deacetylase/lipoamidase: cobB.
- dGDP <=> dGTP. dGTP + Pyruvate <=> dGDP + Phosphoenolpyruvate (R01858, EC 2.7.1.40). Catalysed by pyruvate kinase: pyk1, pyk2.
- dGDP <=> dGMP. ATP + dGMP <=> ADP + dGDP (R02090, EC 2.7.4.8). Catalysed by guanylate kinase: gmk.
- dCDP <=> dCMP. ATP + dCMP <=> ADP + dCDP (R01665, EC 2.7.4.25). Catalysed by CMP/dCMP kinase: cmk.
- 4-Methyl-2-oxopentanoate <=> L-Leucine. L-Leucine + H2O + NAD+ <=> 4-Methyl-2-oxopentanoate + Ammonia + NADH + H+ (R01088, EC 1.4.1.9). Catalysed by leucine dehydrogenase: ldh1.
- Links Enzyme N6-(lipoyl)lysine + 4-Methyl-2-oxopentanoate and [Dihydrolipoyllysine-residue (2-methylpropanoyl)transferase] S-(3-methylbutanoyl)dihydrolipoyllysine. 4-Methyl-2-oxopentanoate + Enzyme N6-(lipoyl)lysine <=> [Dihydrolipoyllysine-residue (2-methylpropanoyl)transferase] S-(3-methylbutanoyl)dihydrolipoyllysine + CO2 (R01702, EC 1.2.4.4). Catalysed by 2-oxoisovalerate dehydrogenase E1 component subunit alpha: bfmBAA; 2-oxoisovalerate dehydrogenase E1 component subunit beta: bfmBAB.
- L-Alanine <=> Pyruvate. L-Alanine + NAD+ + H2O <=> Pyruvate + Ammonia + NADH + H+ (R00396, EC 1.4.1.1). Catalysed by alanine dehydrogenase: ald1 (BTB_c06070), ald2 (BTB_c47750).
- L-Alanine <=> D-Alanine (R00401, EC 5.1.1.1). Catalysed by alanine racemase: alr1 (BTB_c02670), alr2 (BTB_c21370).
- 2,3-Dihydroxytoluene <=> 2-Hydroxy-6-keto-2,4-heptadienoate. 2,3-Dihydroxytoluene + Oxygen <=> 2-Hydroxy-6-keto-2,4-heptadienoate (R04089, EC 1.13.11.2). Catalysed by catechol 2,3-dioxygenase: catE1, catE2.
- Formate <=> CO2. Formate + NAD+ <=> H+ + CO2 + NADH (R00519, EC 1.17.1.9). Catalysed by formate dehydrogenase major subunit: yrhE1 (BTB_c06040), yrhE2 (BTB_c36490).
- Formate <=> Oxalate. Oxalate <=> Formate + CO2 (R00522, EC 4.1.1.2). Catalysed by oxalate decarboxylase: oxdD (BTB_c10880).
- L-Citrulline <=> L-Arginine. L-Arginine + H2O <=> L-Citrulline + Ammonia (R00552, EC 3.5.3.6). Catalysed by arginine deiminase: arcA (BTB_c04220).
- N(omega)-Hydroxyarginine <=> Nitric oxide. 2 N(omega)-Hydroxyarginine + Reduced flavodoxin + 2 Oxygen <=> 2 L-Citrulline + 2 Nitric oxide + Oxidized flavodoxin + 2 H2O (R11713, EC 1.14.14.47). Catalysed by nitric-oxide synthase, bacterial: nos (BTB_c56450).
- 4-Guanidinobutanamide <=> 4-Guanidinobutanoate. 4-Guanidinobutanamide + H2O <=> 4-Guanidinobutanoate + Ammonia (R03180, EC 3.5.1.4). Catalysed by amidase: BTB_c19900, gatA2, BTB_c26490.
- L-Arginine <=> D-Arginine (R00567, EC 5.1.1.10). Catalysed by amino-acid racemase: BTB_c22550, racX.
- D-Arginine <=> 5-Guanidino-2-oxopentanoate. D-Arginine + 2-Oxo acid <=> 5-Guanidino-2-oxopentanoate + D-Amino acid (R02924, EC 2.6.1.21). Catalysed by D-alanine transaminase: dat1, dat2.
- L-Arginine <=> N(omega)-Hydroxyarginine. 2 L-Arginine + 2 Reduced flavodoxin + 2 Oxygen <=> 2 N(omega)-Hydroxyarginine + 2 Oxidized flavodoxin + 2 H2O (R11712, EC 1.14.14.47). Catalysed by nitric-oxide synthase, bacterial: nos.
- L-Citrulline <=> L-Arginine. 2 L-Arginine + 3 Reduced flavodoxin + 4 Oxygen <=> 2 L-Citrulline + 2 Nitric oxide + 3 Oxidized flavodoxin + 4 H2O (R11711, EC 1.14.14.47). Catalysed by nitric-oxide synthase, bacterial: nos.
- Indole <=> L-Tryptophan. L-Serine + Indole <=> L-Tryptophan + H2O (R00674, EC 4.2.1.20). Catalysed by tryptophan synthase alpha chain: trpA; tryptophan synthase beta chain: trpB.
- Pyridoxamine phosphate <=> Pyridoxamine. ATP + Pyridoxamine <=> ADP + Pyridoxamine phosphate (R02493, EC 2.7.1.35). Catalysed by pyridoxine kinase: pdxK.
- D-Glucono-1,5-lactone <=> beta-D-Glucose. beta-D-Glucose + NAD+ <=> D-Glucono-1,5-lactone + NADH + H+ (R01520, EC 1.1.1.47). Catalysed by glucose 1-dehydrogenase: BTB_c48700.
- D-Glucono-1,5-lactone <=> beta-D-Glucose. beta-D-Glucose + NADP+ <=> D-Glucono-1,5-lactone + NADPH + H+ (R01521, EC 1.1.1.47). Catalysed by glucose 1-dehydrogenase: BTB_c48700.
- D-Gluconic acid <=> 6-Phospho-D-gluconate. ATP + D-Gluconic acid <=> ADP + 6-Phospho-D-gluconate (R01737, EC 2.7.1.12). Catalysed by gluconokinase: gntK1 (BTB_c23030), gntK2 (BTB_c34320).
- O-Phospho-L-serine <=> L-Cysteine. O-Phospho-L-serine + Hydrogen sulfide <=> L-Cysteine + Orthophosphate (R07274, EC 2.5.1.47). Catalysed by cysteine synthase: cysK1, ytkP, cysK2.
- Thiamine <=> 5-(2-Hydroxyethyl)-4-methylthiazole + 4-Amino-5-hydroxymethyl-2-methylpyrimidine. Thiamine + H2O <=> 4-Amino-5-hydroxymethyl-2-methylpyrimidine + 5-(2-Hydroxyethyl)-4-methylthiazole + H+ (R02133, EC 3.5.99.2). Catalysed by thiaminase (transcriptional activator TenA): tenA1 (BTB_c08180), tenA2 (BTB_c26650).
- N-Formyl-4-amino-5-aminomethyl-2-methylpyrimidine <=> 4-Amino-5-aminomethyl-2-methylpyrimidine. N-Formyl-4-amino-5-aminomethyl-2-methylpyrimidine + H2O <=> 4-Amino-5-aminomethyl-2-methylpyrimidine + Formate (R11313, EC 3.5.1.-). Catalysed by formylaminopyrimidine deformylase: ylmB (BTB_c04920).
- 4-Amino-5-aminomethyl-2-methylpyrimidine <=> 4-Amino-5-hydroxymethyl-2-methylpyrimidine. 4-Amino-5-aminomethyl-2-methylpyrimidine + H2O <=> 4-Amino-5-hydroxymethyl-2-methylpyrimidine + Ammonia (R09993, EC 3.5.99.2). Catalysed by thiaminase (transcriptional activator TenA): tenA1, tenA2.
- Thymine <=> Thymidine. Thymidine + Orthophosphate <=> Thymine + 2-Deoxy-D-ribose 1-phosphate (R01570, EC 2.4.2.2). Catalysed by pyrimidine-nucleoside phosphorylase: pdp1, pdp2.
- Thymidine <=> dTMP. ATP + Thymidine <=> ADP + dTMP (R01567, EC 2.7.1.21). Catalysed by thymidine kinase: tdk (BTB_502p01220), tdk (BTB_c55320).
- dTTP <=> dTMP. dTTP + H2O <=> dTMP + Diphosphate (R11323, EC 3.6.1.-). Catalysed by nucleoside triphosphate pyrophosphatase: maf.
- Thymidine <=> dTMP. dTMP + H2O <=> Thymidine + Orthophosphate (R01569, EC 3.1.3.5). Catalysed by 5'-nucleotidase: BTB_502p00710, yhcR2; 5'-nucleotidase / UDP-sugar diphosphatase: yhcR1.
- 7,8-Diaminononanoate <=> 8-Amino-7-(carboxyamino)nonanoate. 7,8-Diaminononanoate + CO2 <=> 8-Amino-7-(carboxyamino)nonanoate (R12933, EC 6.3.3.3). Catalysed by dethiobiotin synthetase: bioD.
- 3-Hydroxypimeloyl-CoA <=> 3-Oxopimeloyl-CoA. 3-Hydroxypimeloyl-CoA + NAD+ <=> 3-Oxopimeloyl-CoA + NADH + H+ (R05305, EC 1.1.1.35). Catalysed by 3-hydroxyacyl-CoA dehydrogenase: fadN.
- 3-Oxopimeloyl-CoA <=> Glutaryl-CoA. 3-Oxopimeloyl-CoA + CoA <=> Glutaryl-CoA + Acetyl-CoA (R05586, EC 2.3.1.16). Catalysed by acetyl-CoA acyltransferase: fadA.
- Biotin <=> Biotinyl-5'-AMP. ATP + Biotin <=> Diphosphate + Biotinyl-5'-AMP (R01074, EC 6.3.4.15). Catalysed by BirA family transcriptional regulator, biotin operon repressor / biotin---[acetyl-CoA-carboxylase] ligase: birA (BTB_c15780).
- Biotinyl-5'-AMP <=> Holo-[carboxylase]. Biotinyl-5'-AMP + Apo-[carboxylase] <=> AMP + Holo-[carboxylase] (R05145, EC 6.3.4.15). Catalysed by BirA family transcriptional regulator, biotin operon repressor / biotin---[acetyl-CoA-carboxylase] ligase: birA.
- HCO3- <=> CO2. HCO3- + H+ <=> CO2 + H2O (R10092, EC 4.2.1.1). Catalysed by carbonic anhydrase: ytiB (BTB_c49570); carbonic anhydrase: BTB_c49130.
- Starch <=> Dextrin. Starch <=> Dextrin + Maltose (R02112, EC 3.2.1.1, 3.2.1.133). Catalysed by alpha-amylase: amyS (BTB_c35500); cyclomaltodextrinase / maltogenic alpha-amylase / neopullulanase: nplT (BTB_c41480).
- Cyclomaltodextrin <=> Maltodextrin. Cyclomaltodextrin + H2O <=> Maltodextrin (R03122, EC 3.2.1.54). Catalysed by cyclomaltodextrinase / maltogenic alpha-amylase / neopullulanase: nplT.
- Maltodextrin <=> Maltose. Maltodextrin + H2O <=> Maltose (R11262, EC 3.2.1.1, 3.2.1.133). Catalysed by alpha-amylase: amyS; cyclomaltodextrinase / maltogenic alpha-amylase / neopullulanase: nplT.
- Maltose <=> D-Glucose. Maltose + H2O <=> 2 D-Glucose (R00028, EC 3.2.1.20). Catalysed by alpha-glucosidase: yugT.
- S-Adenosyl-L-homocysteine <=> S-Inosyl-L-homocysteine. S-Adenosyl-L-homocysteine + H2O <=> S-Inosyl-L-homocysteine + Ammonia (R00193, EC 3.5.4.28). Catalysed by 5-methylthioadenosine/S-adenosylhomocysteine deaminase: mtaD.
- Tetrahydrobiopterin <=> 4a-Hydroxytetrahydrobiopterin. L-Phenylalanine + Tetrahydrobiopterin + Oxygen <=> L-Tyrosine + 4a-Hydroxytetrahydrobiopterin (R07211, EC 1.14.16.1). Catalysed by phenylalanine-4-hydroxylase: BTB_c44980.
- 4a-Hydroxytetrahydrobiopterin <=> Dihydrobiopterin. 4a-Hydroxytetrahydrobiopterin <=> Dihydrobiopterin + H2O (R04734, EC 4.2.1.96). Catalysed by 4a-hydroxytetrahydrobiopterin dehydratase: BTB_c44990.
- Tetrahydrobiopterin <=> 7,8-Dihydrobiopterin. Tetrahydrobiopterin + NADP+ <=> 7,8-Dihydrobiopterin + NADPH + H+ (R11765, EC 1.5.1.3). Catalysed by dihydrofolate reductase: dfrD.
- (2S)-3-Sulfolactaldehyde <=> (S)-3-Sulfolactate. (2S)-3-Sulfolactaldehyde + NAD+ + H2O <=> (S)-3-Sulfolactate + NADH + H+ (R11677, EC 1.2.1.97). Catalysed by 3-sulfolactaldehyde dehydrogenase: BTB_c23220.
- N-Acylsphingosine <=> Sphingomyelin. Sphingomyelin + H2O <=> N-Acylsphingosine + Choline phosphate (R02541, EC 3.1.4.12). Catalysed by sphingomyelin phosphodiesterase: sph (BTB_c06920).
- Reduced FMN <=> FMN. Reduced FMN + NADP+ <=> FMN + NADPH + H+ (R05706, EC 1.5.1.38). Catalysed by FMN reductase (NADPH): chrR (BTB_c16570).
- Molybdoenzyme molybdenum cofactor <=> Guanylyl molybdenum cofactor. Molybdoenzyme molybdenum cofactor + GTP <=> Guanylyl molybdenum cofactor + Diphosphate (R11581, EC 2.7.7.77). Catalysed by molybdenum cofactor guanylyltransferase: mobA (BTB_c49160).
- Dopamine <=> 3-Methoxytyramine. S-Adenosyl-L-methionine + Dopamine <=> S-Adenosyl-L-homocysteine + 3-Methoxytyramine (R04301, EC 2.1.1.6). Catalysed by catechol O-methyltransferase: mdmC (BTB_c20290).
- Homovanillate <=> 3,4-Dihydroxyphenylacetate. S-Adenosyl-L-methionine + 3,4-Dihydroxyphenylacetate <=> S-Adenosyl-L-homocysteine + Homovanillate (R03304, EC 2.1.1.6). Catalysed by catechol O-methyltransferase: mdmC.
- 5-Oxoproline <=> L-Glutamate. ATP + 5-Oxoproline + 2 H2O <=> ADP + Orthophosphate + L-Glutamate (R00251, EC 3.5.2.9). Catalysed by 5-oxoprolinase (ATP-hydrolysing) subunit A: BTB_c31850.
- Propanoate <=> Propanoyl-CoA. ATP + Propanoate + CoA <=> AMP + Diphosphate + Propanoyl-CoA (R00925, EC 6.2.1.1). Catalysed by acetyl-CoA synthetase: acsA1, BTB_c47980, acsA2.
- Propanoate <=> Propanoyl phosphate. ATP + Propanoate <=> ADP + Propanoyl phosphate (R01353, EC 2.7.2.1). Catalysed by acetate kinase: ackA.
- D-Tagatose 6-phosphate <=> D-Tagatose 1,6-bisphosphate. D-Tagatose 6-phosphate + ATP <=> D-Tagatose 1,6-bisphosphate + ADP (R03236, EC 2.7.1.11). Catalysed by 6-phosphofructokinase 1: pfkA.
- D-Tagatose 6-phosphate <=> D-Tagatose 1,6-bisphosphate. CTP + D-Tagatose 6-phosphate <=> CDP + D-Tagatose 1,6-bisphosphate (R03237, EC 2.7.1.11). Catalysed by 6-phosphofructokinase 1: pfkA.
- D-Tagatose 6-phosphate <=> D-Tagatose 1,6-bisphosphate. UTP + D-Tagatose 6-phosphate <=> UDP + D-Tagatose 1,6-bisphosphate (R03238, EC 2.7.1.11). Catalysed by 6-phosphofructokinase 1: pfkA.
- D-Tagatose 6-phosphate <=> D-Tagatose 1,6-bisphosphate. ITP + D-Tagatose 6-phosphate <=> IDP + D-Tagatose 1,6-bisphosphate (R03239, EC 2.7.1.11). Catalysed by 6-phosphofructokinase 1: pfkA.
- myo-Inositol 4-phosphate <=> myo-Inositol. myo-Inositol 4-phosphate + H2O <=> myo-Inositol + Orthophosphate (R01186, EC 3.1.3.25). Catalysed by myo-inositol-1(or 4)-monophosphatase: suhB.
- Agmatine <=> N-Carbamoylputrescine. Agmatine + H2O <=> N-Carbamoylputrescine + Ammonia (R01416, EC 3.5.3.12). Catalysed by agmatine deiminase: aguA1 (BTB_c25220), aguA2 (BTB_c35530), aguA3 (BTB_c35580).
- 4-Aminobutyraldehyde <=> 4-Aminobutanoate. 4-Aminobutyraldehyde + NADP+ + H2O <=> 4-Aminobutanoate + NADPH + H+ (R01986, EC 1.2.1.3). Catalysed by aldehyde dehydrogenase (NAD+): ywdH, dhaS1, dhaS2.
- 4-Aminobutyraldehyde <=> 4-Aminobutanoate. 4-Aminobutyraldehyde + NAD+ + H2O <=> 4-Aminobutanoate + NADH + H+ (R02549, EC 1.2.1.3). Catalysed by aldehyde dehydrogenase (NAD+): ywdH, dhaS1, dhaS2.
- Putrescine <=> N-Acetylputrescine. Acetyl-CoA + Putrescine <=> CoA + N-Acetylputrescine (R01154, EC 2.3.1.57). Catalysed by diamine N-acetyltransferase: bltD (BTB_c20890), BTB_c27910, BTB_c32540, speG (BTB_c53040).
- 5-Hydroxy-N-formylkynurenine <=> 5-Hydroxykynurenine. 5-Hydroxy-N-formylkynurenine + H2O <=> 5-Hydroxykynurenine + Formate (R04911, EC 3.5.1.9). Catalysed by arylformamidase: kynB.
- L-Adrenaline <=> L-Metanephrine. S-Adenosyl-L-methionine + L-Adrenaline <=> S-Adenosyl-L-homocysteine + L-Metanephrine (R02920, EC 2.1.1.6). Catalysed by catechol O-methyltransferase: mdmC.
- 3,4-Dihydroxymandelaldehyde <=> 3,4-Dihydroxyphenylethyleneglycol. 3,4-Dihydroxyphenylethyleneglycol + NAD+ <=> 3,4-Dihydroxymandelaldehyde + NADH + H+ (R04880, EC 1.1.1.1). Catalysed by acetaldehyde dehydrogenase / alcohol dehydrogenase: adhE; alcohol dehydrogenase, propanol-preferring: adh2.
- 3,4-Dihydroxyphenylethyleneglycol <=> 3-Methoxy-4-hydroxyphenylethyleneglycol. S-Adenosyl-L-methionine + 3,4-Dihydroxyphenylethyleneglycol <=> S-Adenosyl-L-homocysteine + 3-Methoxy-4-hydroxyphenylethyleneglycol (R04881, EC 2.1.1.6). Catalysed by catechol O-methyltransferase: mdmC.
- 3,4-Dihydroxymandelate <=> 3-Methoxy-4-hydroxymandelate. S-Adenosyl-L-methionine + 3,4-Dihydroxymandelate <=> S-Adenosyl-L-homocysteine + 3-Methoxy-4-hydroxymandelate (R04887, EC 2.1.1.6). Catalysed by catechol O-methyltransferase: mdmC.
- L-Noradrenaline <=> L-Normetanephrine. S-Adenosyl-L-methionine + L-Noradrenaline <=> S-Adenosyl-L-homocysteine + L-Normetanephrine (R02534, EC 2.1.1.6). Catalysed by catechol O-methyltransferase: mdmC.
- L-Glutamate 5-semialdehyde <=> L-Glutamate. L-Glutamate 5-semialdehyde + NAD+ + H2O <=> L-Glutamate + NADH + H+ (R00245, EC 1.2.1.88). Catalysed by 1-pyrroline-5-carboxylate dehydrogenase: rocA.
- 3'-Phosphoadenylyl sulfate <=> Adenylyl sulfate. 3'-Phosphoadenylyl sulfate + H2O <=> Adenylyl sulfate + Orthophosphate (R00508, EC 3.1.3.7). Catalysed by bifunctional oligoribonuclease and PAP phosphatase NrnA: nrnA (BTB_c47590).
- Raffinose <=> Melibiose. Raffinose + H2O <=> Melibiose + D-Fructose (R02410, EC 3.2.1.26). Catalysed by beta-fructofuranosidase: scrB.
- Stachyose <=> D-Gal alpha 1->6D-Gal alpha 1->6D-Glucose. Stachyose + H2O <=> D-Gal alpha 1->6D-Gal alpha 1->6D-Glucose + D-Fructose (R03635, EC 3.2.1.26). Catalysed by beta-fructofuranosidase: scrB.
- sn-Glycerol 3-phosphate <=> Glycerone phosphate. sn-Glycerol 3-phosphate + NAD+ <=> Glycerone phosphate + NADH + H+ (R00842, EC 1.1.1.94). Catalysed by glycerol-3-phosphate dehydrogenase (NAD(P)+): gpsA (BTB_c15460).
- sn-Glycerol 3-phosphate <=> Glycerone phosphate. sn-Glycerol 3-phosphate + NADP+ <=> Glycerone phosphate + NADPH + H+ (R00844, EC 1.1.1.94). Catalysed by glycerol-3-phosphate dehydrogenase (NAD(P)+): gpsA.
- sn-Glycerol 3-phosphate <=> Glycerol. ATP + Glycerol <=> ADP + sn-Glycerol 3-phosphate (R00847, EC 2.7.1.30). Catalysed by glycerol kinase: glpK (BTB_c10920).
- sn-Glycerol 3-phosphate <=> Glycerone phosphate. sn-Glycerol 3-phosphate + FAD <=> Glycerone phosphate + FADH2 (R00848, EC 1.1.5.3). Catalysed by glycerol-3-phosphate dehydrogenase: glpD (BTB_c10930).
- sn-Glycerol 3-phosphate <=> 1-Acyl-sn-glycerol 3-phosphate. Acyl phosphate + sn-Glycerol 3-phosphate <=> 1-Acyl-sn-glycerol 3-phosphate + Orthophosphate (R12241, EC 2.3.1.275). Catalysed by acyl phosphate:glycerol-3-phosphate acyltransferase: plsY1 (BTB_c36840).
- 1,2-Diacyl-sn-glycerol <=> Phosphatidate. ATP + 1,2-Diacyl-sn-glycerol <=> ADP + Phosphatidate (R02240, EC 2.7.1.107). Catalysed by diacylglycerol kinase (ATP): dagK (BTB_c03710).
- 1,2-Diacyl-sn-glycerol <=> 3-D-Glucosyl-1,2-diacylglycerol. UDP-glucose + 1,2-Diacyl-sn-glycerol <=> UDP + 3-D-Glucosyl-1,2-diacylglycerol (R02689, EC 2.4.1.315). Catalysed by processive 1,2-diacylglycerol beta-glucosyltransferase: ugtP (BTB_c05070).
- 3-D-Glucosyl-1,2-diacylglycerol <=> Diglucosyldiacylglycerol. 3-D-Glucosyl-1,2-diacylglycerol + UDP-glucose <=> Diglucosyldiacylglycerol + UDP (R04377, EC 2.4.1.315). Catalysed by processive 1,2-diacylglycerol beta-glucosyltransferase: ugtP.
- Diglucosyldiacylglycerol <=> Glycerophosphoglycoglycerolipid. Phosphatidylglycerol + Diglucosyldiacylglycerol <=> 1,2-Diacyl-sn-glycerol + Glycerophosphoglycoglycerolipid (R05081, EC 2.7.8.20). Catalysed by lipoteichoic acid synthase: yqgS1 (BTB_c14590), ltaS (BTB_c30620), yqgS2 (BTB_c38380), yqgS3 (BTB_c54250).
- alpha-Kojibiosyldiacylglycerol <=> Glycerophosphoglycoglycerolipid. Phosphatidylglycerol + alpha-Kojibiosyldiacylglycerol <=> 1,2-Diacyl-sn-glycerol + Glycerophosphoglycoglycerolipid (R10849, EC 2.7.8.20). Catalysed by lipoteichoic acid synthase: yqgS1, ltaS, yqgS2, yqgS3.
- N-Acetyl-D-glucosamine 6-phosphate <=> D-Glucosamine 6-phosphate. N-Acetyl-D-glucosamine 6-phosphate + H2O <=> D-Glucosamine 6-phosphate + Acetate (R02059, EC 3.5.1.25). Catalysed by N-acetylglucosamine-6-phosphate deacetylase: nagA (BTB_c41900).
- N-Acetyl-D-glucosamine 6-phosphate <=> N-Acetylmuramic acid 6-phosphate. (R)-Lactate + N-Acetyl-D-glucosamine 6-phosphate <=> N-Acetylmuramic acid 6-phosphate + H2O (R08555, EC 4.2.1.126). Catalysed by N-acetylmuramic acid 6-phosphate etherase: murQ (BTB_c09090).
- 3-(Methylthio)propanoate <=> 1,2-Dihydroxy-5-(methylthio)pent-1-en-3-one. 1,2-Dihydroxy-5-(methylthio)pent-1-en-3-one + Oxygen <=> 3-(Methylthio)propanoate + Formate + CO (R07363, EC 1.13.11.53). Catalysed by 1,2-dihydroxy-3-keto-5-methylthiopentene dioxygenase: mtnD.
- CDP-diacylglycerol <=> Phosphatidylglycerophosphate. CDP-diacylglycerol + sn-Glycerol 3-phosphate <=> CMP + Phosphatidylglycerophosphate (R01801, EC 2.7.8.5). Catalysed by CDP-diacylglycerol---glycerol-3-phosphate 3-phosphatidyltransferase: pgsA (BTB_c38540).
- Phosphatidylglycerophosphate <=> Phosphatidylglycerol. Phosphatidylglycerophosphate + H2O <=> Phosphatidylglycerol + Orthophosphate (R02029, EC 3.1.3.27). Catalysed by phosphatidylglycerophosphatase: BTB_c44780.
- Cardiolipin <=> Phosphatidylglycerol. 2 Phosphatidylglycerol <=> Cardiolipin + Glycerol (R07390, EC 2.7.8.-). Catalysed by cardiolipin synthase A/B: cls1 (BTB_c06400), cls2 (BTB_c12440), BTB_c17860, BTB_c21090, ywjE (BTB_c55480).
- D-Glucose 6-phosphate <=> D-Glucose. ATP + D-Glucose <=> ADP + D-Glucose 6-phosphate (R00299, EC 2.7.1.2). Catalysed by glucokinase: glcK.
- D-Glucose 6-phosphate <=> D-Fructose 6-phosphate (R00771, EC 5.3.1.9). Catalysed by glucose-6-phosphate isomerase: pgi.
- D-Ornithine <=> 5-Amino-2-oxopentanoic acid. D-Ornithine + 2-Oxo acid <=> 5-Amino-2-oxopentanoic acid + D-Amino acid (R02459, EC 2.6.1.21). Catalysed by D-alanine transaminase: dat1, dat2.
- Cys-Gly <=> Glycine + L-Cysteine. Cys-Gly + H2O <=> L-Cysteine + Glycine (R00899, EC 3.4.11.1, 3.4.13.-). Catalysed by leucyl aminopeptidase: pepA (BTB_c50890); dipeptidase D: pepD (BTB_c25190).
